One subsystem of EMBL GEMs Selenomonas bovis DSM 23594, a genome-scale metabolic model of Selenomonas bovis DSM 23594: 3 reactions and 2 genes.
The model file names no subsystems; reactions are grouped by the subsystem or pathway that their identifiers have in BiGG, VMH, KEGG or MetaCyc, so a group may be only a fragment of its pathway.

1. HSDx, EC 1.1.1.3
   L-Homoserine + NAD+ <=> L-Aspartate 4-semialdehyde + H+ + NADH  (cytosol)
   Genes: WP_026327730.1

2. L-allo-Threonine Aldolase, EC 4.1.2.5
   L-Allo-threonine => Acetaldehyde + Glycine  (cytosol)
   Genes: WP_019542192.1

3. Threonine aldolase, EC 4.1.2.5
   L-Threonine => Acetaldehyde + Glycine  (cytosol)
   Genes: WP_019542192.1

Genes: WP_026327730.1, WP_019542192.1

Subsystem: Glycine, serine, alanine, and threonine metabolism